One subsystem of Path2Models BMID000000142411, a genome-scale metabolic model of Listeria monocytogenes serotype 1/2a (strain 10403S): 1 reaction and 1 gene.
The model assigns no subsystems; reactions are grouped by the KEGG pathway of their KEGG reaction, so a group may be only a fragment of its pathway. Arrows are two-way because the pipeline did not curate directions.

- chorismate(2-) ⇌ isochorismate(2-) in the intracellular. chorismate hydroxymutase (EC 5.4.4.2, 5.4.99.6), encoded by LMRG_01291.

Subsystem: Biosynthesis of siderophore group nonribosomal peptides